AGORA2 Salmonella enterica subsp enterica serovar Enteritidis str 635290 58: Propanoate metabolism
Organism: Salmonella enterica subsp enterica serovar Enteritidis str 635290 58
11 reactions and 17 genes.

reaction | equation | compartment | EC | gene rule | PMID
S Propane 1 2 diol dehydratase | (S)-propane-1,2-diol -> Water + Propanal | cytosol | 4.2.1.28 | SEEE9058_RS40465 or SEEE9058_RS40475 or SEEE9058_RS40470 | -
Acetoacetyl Coenzyme A:Acetate Coa-Transferase | Acetoacetate + ATP + Coenzyme A -> Acetoacetyl-CoA + AMP + Diphosphate | cytosol | 6.2.1.16 | SEEE9058_RS45705 and unknown gene | -
2-Oxobutanoate formate lyase | 2-Oxobutanoate + Coenzyme A -> Formate + Propanoyl-CoA | cytosol | 2.3.1.54 | (SEEE9058_RS28230 or SEEE9058_RS38940 or SEEE9058_RS32355 or SEEE9058_RS39395) or SEEE9058_RS28230 | -
2-Methylcitrate Synthase | Water + Oxaloacetate + Propanoyl-CoA -> 2-methylcitrate(3-) + Coenzyme A + proton | cytosol | 2.3.3.5 | SEEE9058_RS44195 | -
2-methylcitrate dehydratase | 2-methylcitrate(3-) -> (Z)-but-2-ene-1,2,3-tricarboxylate + Water | cytosol | 4.2.1.79 | SEEE9058_RS44200 | -
2-methylisocitrate dehydratase | (Z)-but-2-ene-1,2,3-tricarboxylate + Water -> (2S,3R)-3-hydroxybutane-1,2,3-tricarboxylate | cytosol | 4.2.1.99 | - | -
methylisocitrate lyase | (2S,3R)-3-hydroxybutane-1,2,3-tricarboxylate <-> Pyruvate + Succinate | cytosol | 4.1.3.30 | SEEE9058_RS44190 | -
Phosphate acetyltransferase | hydrogenphosphate + Propanoyl-CoA -> Coenzyme A + Propanoyl phosphate | cytosol | 2.3.1.8 | SEEE9058_RS29195 | -
Propionate kinase | ADP + Propanoyl phosphate <-> ATP + Propionate | cytosol | 2.7.2.1 | (SEEE9058_RS28235 or SEEE9058_RS29200) or SEEE9058_RS28235 or SEEE9058_RS40550 | -
Acetate Coenzyme A Ligase (ADP-Forming) | ATP + Coenzyme A + Propionate -> ADP + hydrogenphosphate + Propanoyl-CoA | cytosol | 6.2.1.13 | SEEE9058_RS44205 and SEEE9058_RS31900 | -
Acetyl Coenzyme A Synthase (Propionate) | ATP + Coenzyme A + Propionate -> AMP + Propanoyl-CoA + Diphosphate | cytosol | 6.2.1.17 | SEEE9058_RS44205 | -

Genes: SEEE9058_RS40465, SEEE9058_RS40475, SEEE9058_RS40470, SEEE9058_RS45705, SEEE9058_RS44205, SEEE9058_RS31900, SEEE9058_RS44200, SEEE9058_RS44190, SEEE9058_RS44195, SEEE9058_RS28230, SEEE9058_RS38940, SEEE9058_RS32355, SEEE9058_RS39395, SEEE9058_RS28235, SEEE9058_RS29200, SEEE9058_RS40550, SEEE9058_RS29195